Pseudomonas putida KT2440 merged with RP_model_1_4 (brsynth/rptools): seed:Methylcitrate cycle/PropanoylCoA to Succinate
Organism: Pseudomonas putida KT2440
4 reactions and 4 genes.

1. R3B1017EE, EC 4.2.1.99
   (2S,3R)-3-hydroxybutane-1,2,3-tricarboxylate ⇌ 2-methyl-cis-aconitate + H2O  (cytoplasm)
   Genes: Q88KF4_PSEPK

2. R5B0EDADA, EC 2.3.3.5
   H2O + oxaloacetate + propanoyl-CoA → H(+) + CoA + (2S,3S)-2-methylcitrate  (cytoplasm)
   Genes: Q88KF5_PSEPK

3. RE20FB8F6, EC 4.2.1.79
   (2S,3S)-2-methylcitrate → 2-methyl-cis-aconitate + H2O  (cytoplasm)
   Genes: Q88KF2_PSEPK

4. RBBF437E1, EC 4.1.3.30
   (2S,3R)-3-hydroxybutane-1,2,3-tricarboxylate ⇌ pyruvate + succinate  (cytoplasm)
   Genes: Q88KF6_PSEPK

Genes: Q88KF4_PSEPK, Q88KF5_PSEPK, Q88KF6_PSEPK, Q88KF2_PSEPK